A KEGG organism pathway
Organism: Sphingomonas sp. CL5.1 (Prokaryotes > Bacteria > Alphaproteobacteria > Sphingomonas)
Projected from a reference pathway through KEGG orthologs, so not all of it need apply to this organism.

Reactions:
Anthraniloyl-CoA => 2-Amino-5-oxocyclohex-1-enecarbonyl-CoA. Anthraniloyl-CoA + Oxygen + 2 NADH + 2 H+ <=> 2-Amino-5-oxocyclohex-1-enecarbonyl-CoA + H2O + 2 NAD+ (R03998, EC 1.14.13.40). Catalysed by anthraniloyl-CoA monooxygenase: F9288_13435.
Anthraniloyl-CoA => 2-Amino-5-oxocyclohex-1-enecarbonyl-CoA. Anthraniloyl-CoA + Oxygen + 2 NADPH + 2 H+ <=> 2-Amino-5-oxocyclohex-1-enecarbonyl-CoA + H2O + 2 NADP+ (R03999, EC 1.14.13.40). Catalysed by anthraniloyl-CoA monooxygenase: F9288_13435.
Benzoyl phosphate => Benzoate. Benzoyl phosphate + H2O <=> Benzoate + Orthophosphate (R01421, EC 3.6.1.7). Catalysed by acylphosphatase: F9288_04705.
3,4-Dihydroxybenzoate => 4-Carboxy-2-hydroxymuconate semialdehyde. 3,4-Dihydroxybenzoate + Oxygen <=> 4-Carboxy-2-hydroxymuconate semialdehyde (R01632, EC 1.13.11.8). Catalysed by protocatechuate 4,5-dioxygenase, alpha chain: ligA (F9288_07900); protocatechuate 4,5-dioxygenase, beta chain: F9288_07895.
Phenol => 4-Hydroxybenzoate. 4-Hydroxybenzoate <=> Phenol + CO2 (R01238, EC 4.1.1.61). Catalysed by flavin prenyltransferase: F9288_13535.
Crotonoyl-CoA => (S)-3-Hydroxybutanoyl-CoA. (S)-3-Hydroxybutanoyl-CoA <=> Crotonoyl-CoA + H2O (R03026, EC 4.2.1.17). Catalysed by enoyl-CoA hydratase: F9288_04915, F9288_11945, F9288_12075.
Thiobenzamide => Thiobenzamide S-oxide. Thiobenzamide + Oxygen + NADPH + H+ <=> Thiobenzamide S-oxide + NADP+ + H2O (R07836, EC 1.14.13.-). Catalysed by monooxygenase: F9288_16405, F9288_18525.
Thiobenzamide S-oxide => Thiobenzamide S,S-dioxide. Thiobenzamide S-oxide + NADPH + H+ + Oxygen <=> Thiobenzamide S,S-dioxide + NADP+ + H2O (R07837, EC 1.14.13.-). Catalysed by monooxygenase: F9288_16405, F9288_18525.
Benzonitrile => Benzoate. Benzonitrile + 2 H2O <=> Benzoate + Ammonia (R05591, EC 3.5.5.1). Catalysed by nitrilase: F9288_11070, F9288_17155.
Benzamide => Benzoate. Benzamide + H2O <=> Benzoate + Ammonia (R05590, EC 3.5.1.4). Catalysed by amidase: F9288_14115, F9288_16905, F9288_19345.
3-O-Methylgallate => 2-Pyrone-4,6-dicarboxylate. 3-O-Methylgallate + Oxygen <=> 2-Pyrone-4,6-dicarboxylate + Methanol (R04280, EC 1.13.11.8). Catalysed by protocatechuate 4,5-dioxygenase, alpha chain: ligA; protocatechuate 4,5-dioxygenase, beta chain: F9288_07895.
2-Pyrone-4,6-dicarboxylate => (1E)-4-Oxobut-1-ene-1,2,4-tricarboxylate. 2-Pyrone-4,6-dicarboxylate + H2O <=> (1E)-4-Oxobut-1-ene-1,2,4-tricarboxylate (R04277, EC 3.1.1.57). Catalysed by 2-pyrone-4,6-dicarboxylate lactonase: F9288_07930.
Gallate => (1E)-4-Oxobut-1-ene-1,2,4-tricarboxylate. Gallate + Oxygen <=> (1E)-4-Oxobut-1-ene-1,2,4-tricarboxylate (R09565, EC 1.13.11.8). Catalysed by protocatechuate 4,5-dioxygenase, alpha chain: ligA; protocatechuate 4,5-dioxygenase, beta chain: F9288_07895.
3-O-Methylgallate => 4-Carboxy-2-hydroxy-6-methoxy-6-oxohexa-2,4-dienoate. 3-O-Methylgallate + Oxygen <=> 4-Carboxy-2-hydroxy-6-methoxy-6-oxohexa-2,4-dienoate (R09272, EC 1.13.11.8). Catalysed by protocatechuate 4,5-dioxygenase, alpha chain: ligA; protocatechuate 4,5-dioxygenase, beta chain: F9288_07895.
5,5'-Dehydrodivanillate => 2,2',3-Trihydroxy-3'-methoxy-5,5'-dicarboxybiphenyl. 5,5'-Dehydrodivanillate + Oxygen + NADPH + H+ <=> 2,2',3-Trihydroxy-3'-methoxy-5,5'-dicarboxybiphenyl + NADP+ + H2O + Formaldehyde (R09275). Catalysed by 5,5'-dehydrodivanillate O-demethylase oxygenase subunit: F9288_20190.
Links 4-Nitrobenzoate and 4-Hydroxylaminobenzoate. 4-Nitrobenzoate + 2 NADPH + 2 H+ <=> 4-Hydroxylaminobenzoate + 2 NADP+ + H2O (R13557, EC 1.7.1.-). Catalysed by 4-nitrobenzoate reductase: F9288_01490.
Links 4-Hydroxylaminobenzoate and 3,4-Dihydroxybenzoate. 4-Hydroxylaminobenzoate + H2O <=> 3,4-Dihydroxybenzoate + Ammonia (R13558, EC 4.3.3.-). Catalysed by 4-hydroxylaminobenzoate lyase: F9288_01485.
2-Hydroxy-2-hydropyrone-4,6-dicarboxylate + NAD+ <=> 2-Pyrone-4,6-dicarboxylate + NADH + H+ (R04278, EC 1.1.1.312). Catalysed by 2-hydroxy-4-carboxymuconate semialdehyde hemiacetal dehydrogenase: F9288_07890.
2-Hydroxy-2-hydropyrone-4,6-dicarboxylate + NADP+ <=> 2-Pyrone-4,6-dicarboxylate + NADPH + H+ (R04279, EC 1.1.1.312). Catalysed by 2-hydroxy-4-carboxymuconate semialdehyde hemiacetal dehydrogenase: F9288_07890.

Name of this pathway: Aminobenzoate degradation - Sphingomonas sp. CL5.1
KEGG pathway spcl00627
Class: Metabolism > Xenobiotics biodegradation and metabolism
